A KEGG organism pathway
Organism: Weissella jogaejeotgali (Prokaryotes > Bacteria > Bacilli > Weissella)
The steps and any description are KEGG's general ones. This genome's genes are matched to them by orthology.
Only part of this genome's gene assignments is listed here.

Reaction sequence 1:
1) beta-D-Glucose 6-phosphate <=> D-Glucono-1,5-lactone 6-phosphate. beta-D-Glucose 6-phosphate + NADP+ <=> D-Glucono-1,5-lactone 6-phosphate + NADPH + H+ (R02736, EC 1.1.1.363, 1.1.1.49). Catalysed by glucose-6-phosphate 1-dehydrogenase: FOL01_0273. Alternatively: beta-D-Glucose 6-phosphate + NAD+ <=> D-Glucono-1,5-lactone 6-phosphate + NADH + H+ (R10907, EC 1.1.1.363). Catalysed by glucose-6-phosphate 1-dehydrogenase: FOL01_0273.
2) D-Glucono-1,5-lactone 6-phosphate <=> 6-Phospho-D-gluconate. D-Glucono-1,5-lactone 6-phosphate + H2O <=> 6-Phospho-D-gluconate (R02035, EC 3.1.1.31). Catalysed by 6-phosphogluconolactonase: FOL01_1269.
3) 6-Phospho-D-gluconate <=> D-Ribulose 5-phosphate. 6-Phospho-D-gluconate + NADP+ <=> D-Ribulose 5-phosphate + CO2 + NADPH + H+ (R01528, EC 1.1.1.44). Catalysed by 6-phosphogluconate dehydrogenase: FOL01_0185, FOL01_0266. Alternatively: 6-Phospho-D-gluconate + NAD+ <=> D-Ribulose 5-phosphate + CO2 + NADH + H+ (R10221, EC 1.1.1.343). Catalysed by 6-phosphogluconate dehydrogenase: FOL01_0185, FOL01_0266.

Reaction sequence 2:
1) D-Fructose 6-phosphate <=> D-arabino-Hex-3-ulose 6-phosphate. D-arabino-Hex-3-ulose 6-phosphate <=> D-Fructose 6-phosphate (R05339, EC 5.3.1.27). Catalysed by 6-phospho-3-hexuloisomerase: FOL01_0738.
2) D-arabino-Hex-3-ulose 6-phosphate <=> D-Ribulose 5-phosphate. D-Ribulose 5-phosphate + Formaldehyde <=> D-arabino-Hex-3-ulose 6-phosphate (R05338, EC 4.1.2.43). Catalysed by 3-hexulose-6-phosphate synthase: FOL01_0737.
3) D-Ribulose 5-phosphate <=> D-Ribose 5-phosphate. D-Ribose 5-phosphate <=> D-Ribulose 5-phosphate (R01056, EC 5.3.1.6). Catalysed by ribose 5-phosphate isomerase A: FOL01_0558, FOL01_0609, FOL01_1836.

Reaction sequence 3:
1) Acetyl-CoA <=> Acetyl phosphate. Acetyl-CoA + Orthophosphate <=> CoA + Acetyl phosphate (R00230, EC 2.3.1.8). Catalysed by phosphate acetyltransferase: FOL01_0528.
2) Acetyl phosphate <=> Acetate. ATP + Acetate <=> ADP + Acetyl phosphate (R00315, EC 2.7.2.1). Catalysed by acetate kinase: FOL01_1391.

Reaction sequence 4 (genes listed for only part of it):
1) beta-D-Glucose 6-phosphate <=> D-Glucono-1,5-lactone 6-phosphate. Reaction R02736 (FOL01_0273), as in step 1 of reaction sequence 1. Alternatively: Reaction R10907 (FOL01_0273), as in step 1 of reaction sequence 1.
2) D-Glucono-1,5-lactone 6-phosphate <=> 6-Phospho-D-gluconate. Reaction R02035 (FOL01_1269), as in step 2 of reaction sequence 1.
3) 6-Phospho-D-gluconate <=> D-Ribulose 5-phosphate. Reaction R01528 (FOL01_0185, FOL01_0266), as in step 3 of reaction sequence 1. Alternatively: Reaction R10221 (FOL01_0185, FOL01_0266), as in step 3 of reaction sequence 1.
4) D-Ribulose 5-phosphate <=> D-Xylulose 5-phosphate (R01529, EC 5.1.3.1). Catalysed by ribulose-phosphate 3-epimerase: FOL01_1384.
5) From the product of step 3: D-Ribulose 5-phosphate <=> D-Ribose 5-phosphate. Reaction R01056 (FOL01_0558, FOL01_0609, FOL01_1836), as in step 3 of reaction sequence 2.
6) D-Ribose 5-phosphate + D-Xylulose 5-phosphate <=> Sedoheptulose 7-phosphate + D-Glyceraldehyde 3-phosphate. Reaction R01641.
7) Sedoheptulose 7-phosphate + D-Glyceraldehyde 3-phosphate <=> D-Erythrose 4-phosphate + D-Fructose 6-phosphate. Reaction R08575.
8) D-Erythrose 4-phosphate + D-Xylulose 5-phosphate <=> D-Fructose 6-phosphate + D-Glyceraldehyde 3-phosphate. Reaction R01067.
9) D-Fructose 6-phosphate <=> alpha-D-Glucose 6-phosphate. alpha-D-Glucose 6-phosphate <=> D-Fructose 6-phosphate (R13199, EC 5.3.1.9). Catalysed by glucose-6-phosphate isomerase: FOL01_0486.
10) alpha-D-Glucose 6-phosphate <=> beta-D-Glucose 6-phosphate (R02739, EC 5.3.1.9). Catalysed by glucose-6-phosphate isomerase: FOL01_0486.

Reaction sequence 5 (genes listed for only part of it):
1) CO2 + D-Ribulose 1,5-bisphosphate <=> 3-Phospho-D-glycerate. Reaction R00024.
2) 3-Phospho-D-glycerate <=> 3-Phospho-D-glyceroyl phosphate. ATP + 3-Phospho-D-glycerate <=> ADP + 3-Phospho-D-glyceroyl phosphate (R01512, EC 2.7.2.3). Catalysed by phosphoglycerate kinase: FOL01_0574.
3) 3-Phospho-D-glyceroyl phosphate <=> D-Glyceraldehyde 3-phosphate. D-Glyceraldehyde 3-phosphate + Orthophosphate + NAD+ <=> 3-Phospho-D-glyceroyl phosphate + NADH + H+ (R01061, EC 1.2.1.12). Catalysed by glyceraldehyde 3-phosphate dehydrogenase (phosphorylating): FOL01_0573.
4) D-Glyceraldehyde 3-phosphate <=> Glycerone phosphate (R01015, EC 5.3.1.1). Catalysed by triosephosphate isomerase (TIM): FOL01_0216, FOL01_0518, FOL01_1953.
5) D-Glyceraldehyde 3-phosphate + Glycerone phosphate <=> D-Fructose 1,6-bisphosphate. D-Fructose 1,6-bisphosphate <=> Glycerone phosphate + D-Glyceraldehyde 3-phosphate (R01068, EC 4.1.2.13). Catalysed by fructose-bisphosphate aldolase, class II: FOL01_0244.
6) D-Fructose 1,6-bisphosphate <=> D-Fructose 6-phosphate. Reaction R00762.
7) D-Fructose 6-phosphate + D-Glyceraldehyde 3-phosphate <=> D-Erythrose 4-phosphate + D-Xylulose 5-phosphate. Reaction R01067.
8) D-Erythrose 4-phosphate + Glycerone phosphate <=> Sedoheptulose 1,7-bisphosphate. Sedoheptulose 1,7-bisphosphate <=> Glycerone phosphate + D-Erythrose 4-phosphate (R01829, EC 4.1.2.13). Catalysed by fructose-bisphosphate aldolase, class II: FOL01_0244.
9) From the product of step 7: D-Erythrose 4-phosphate + D-Fructose 6-phosphate <=> Sedoheptulose 7-phosphate + D-Glyceraldehyde 3-phosphate. Reaction R08575.
10) From the product of step 8: Sedoheptulose 1,7-bisphosphate <=> Sedoheptulose 7-phosphate. Reaction R01845.
11) Sedoheptulose 7-phosphate + D-Glyceraldehyde 3-phosphate <=> D-Ribose 5-phosphate + D-Xylulose 5-phosphate. Reaction R01641.
12) D-Ribose 5-phosphate <=> D-Ribulose 5-phosphate. Reaction R01056 (FOL01_0558, FOL01_0609, FOL01_1836), as in step 3 of reaction sequence 2.
13) From the product of step 11: D-Xylulose 5-phosphate <=> D-Ribulose 5-phosphate. Reaction R01529 (FOL01_1384), as in step 4 of reaction sequence 4.
14) D-Ribulose 5-phosphate <=> D-Ribulose 1,5-bisphosphate. Reaction R01523.

Reaction sequence 6 (genes listed for only part of it):
1) D-Gluconic acid <=> 2-Dehydro-3-deoxy-D-gluconate. Reaction R01538.
2) 2-Dehydro-3-deoxy-D-gluconate <=> 2-Dehydro-3-deoxy-6-phospho-D-gluconate. ATP + 2-Dehydro-3-deoxy-D-gluconate <=> ADP + 2-Dehydro-3-deoxy-6-phospho-D-gluconate (R01541, EC 2.7.1.45). Catalysed by 2-dehydro-3-deoxygluconokinase: FOL01_0736.
3) 2-Dehydro-3-deoxy-6-phospho-D-gluconate <=> D-Glyceraldehyde 3-phosphate + Pyruvate (R05605, EC 4.1.2.14). Catalysed by 2-dehydro-3-deoxyphosphogluconate aldolase / (4S)-4-hydroxy-2-oxoglutarate aldolase: FOL01_0739.
4) D-Glyceraldehyde 3-phosphate <=> 3-Phospho-D-glyceroyl phosphate. Reaction R01061 (FOL01_0573), as in step 3 of reaction sequence 5.
5) 3-Phospho-D-glyceroyl phosphate <=> 3-Phospho-D-glycerate. Reaction R01512 (FOL01_0574), as in step 2 of reaction sequence 5.

Further reactions:
* Acetyl-CoA <=> Malonyl-CoA. ATP + Acetyl-CoA + HCO3- <=> ADP + Orthophosphate + Malonyl-CoA (R00742, EC 6.4.1.2). Catalysed by acetyl-CoA carboxylase, biotin carboxylase subunit: FOL01_0606; acetyl-CoA carboxylase carboxyl transferase subunit alpha: FOL01_0608; acetyl-CoA carboxylase carboxyl transferase subunit beta: FOL01_0607; acetyl-CoA carboxylase biotin carboxyl carrier protein: FOL01_0604.
* (S)-3-Hydroxybutanoyl-CoA <=> Acetoacetyl-CoA. (S)-3-Hydroxybutanoyl-CoA + NAD+ <=> Acetoacetyl-CoA + NADH + H+ (R01975, EC 1.1.1.35). Catalysed by 3-hydroxyacyl-CoA dehydrogenase: FOL01_0209.
* Catechol <=> 2-Hydroxymuconate semialdehyde. Catechol + Oxygen <=> 2-Hydroxymuconate semialdehyde (R00816, EC 1.13.11.2). Catalysed by catechol 2,3-dioxygenase: FOL01_0247.
* 2-Hydroxymuconate <=> gamma-Oxalocrotonate (R03966, EC 5.3.2.6). Catalysed by 4-oxalocrotonate tautomerase: FOL01_1364.
* Acetaldehyde <=> Acetyl-CoA. Acetaldehyde + CoA + NAD+ <=> Acetyl-CoA + NADH + H+ (R00228, EC 1.2.1.10). Catalysed by acetaldehyde dehydrogenase / alcohol dehydrogenase: FOL01_1787.
* 4-Methylcatechol <=> 2-Hydroxy-5-methyl-cis,cis-muconic semialdehyde. 4-Methylcatechol + Oxygen <=> 2-Hydroxy-5-methyl-cis,cis-muconic semialdehyde (R05295, EC 1.13.11.2). Catalysed by catechol 2,3-dioxygenase: FOL01_0247.
* 2-Hydroxy-5-methyl-cis,cis-muconate <=> 2-Oxo-5-methyl-cis-muconate (R05389, EC 5.3.2.6). Catalysed by 4-oxalocrotonate tautomerase: FOL01_1364.
* Pyruvate <=> Phosphoenolpyruvate. ATP + Pyruvate + H2O <=> AMP + Phosphoenolpyruvate + Orthophosphate (R00199, EC 2.7.9.2). Catalysed by pyruvate, water dikinase: FOL01_1645.
* Pyruvate <=> Oxaloacetate. ATP + Pyruvate + HCO3- <=> ADP + Orthophosphate + Oxaloacetate (R00344, EC 6.4.1.1). Catalysed by pyruvate carboxylase: FOL01_0825.
* 2-Oxoglutarate <=> L-Glutamate. L-Glutamate + NADP+ + H2O <=> 2-Oxoglutarate + Ammonia + NADPH + H+ (R00248, EC 1.4.1.4). Catalysed by glutamate dehydrogenase (NADP+): FOL01_0188.
* 5-Oxopentanoate <=> Glutarate. 5-Oxopentanoate + NAD+ + H2O <=> Glutarate + NADH + H+ (R02401, EC 1.2.1.20). Catalysed by succinate-semialdehyde dehydrogenase / glutarate-semialdehyde dehydrogenase: FOL01_0223, FOL01_0876, FOL01_1877.
* Glycine <=> L-Serine. 5,10-Methylenetetrahydrofolate + Glycine + H2O <=> Tetrahydrofolate + L-Serine (R00945, EC 2.1.2.1). Catalysed by glycine hydroxymethyltransferase: FOL01_1773.
* Hydroxypyruvate <=> D-Glycerate. D-Glycerate + NAD+ <=> Hydroxypyruvate + NADH + H+ (R01388, EC 1.1.1.29). Catalysed by glycerate dehydrogenase: FOL01_0847.
* 2-Phospho-D-glycerate <=> Phosphoenolpyruvate. 2-Phospho-D-glycerate <=> Phosphoenolpyruvate + H2O (R00658, EC 4.2.1.11). Catalysed by enolase 1/2/3: FOL01_0520.
* (3S)-3-Hydroxyadipyl-CoA <=> 3-Oxoadipyl-CoA. (3S)-3-Hydroxyadipyl-CoA + NAD+ <=> 3-Oxoadipyl-CoA + NADH + H+ (R06941, EC 1.1.1.35). Catalysed by 3-hydroxyacyl-CoA dehydrogenase: FOL01_0209.
* Formate + Tetrahydrofolate <=> 10-Formyltetrahydrofolate. Tetrahydrofolate + Formate + ATP <=> ADP + Orthophosphate + 10-Formyltetrahydrofolate (R00943, EC 6.3.4.3). Catalysed by formate--tetrahydrofolate ligase: FOL01_1426.
* 10-Formyltetrahydrofolate <=> 5,10-Methenyltetrahydrofolate. 5,10-Methenyltetrahydrofolate + H2O <=> 10-Formyltetrahydrofolate + H+ (R01655, EC 3.5.4.9). Catalysed by methylenetetrahydrofolate dehydrogenase (NADP+) / methenyltetrahydrofolate cyclohydrolase: FOL01_1474.
* 5,10-Methenyltetrahydrofolate <=> 5,10-Methylenetetrahydrofolate. 5,10-Methylenetetrahydrofolate + NADP+ <=> 5,10-Methenyltetrahydrofolate + NADPH (R01220, EC 1.5.1.5). Catalysed by methylenetetrahydrofolate dehydrogenase (NADP+) / methenyltetrahydrofolate cyclohydrolase: FOL01_1474.
* L-Aspartate <=> 4-Phospho-L-aspartate. ATP + L-Aspartate <=> ADP + 4-Phospho-L-aspartate (R00480, EC 2.7.2.4). Catalysed by aspartate kinase: FOL01_0624.
* 4-Phospho-L-aspartate <=> L-Aspartate 4-semialdehyde. L-Aspartate 4-semialdehyde + Orthophosphate + NADP+ <=> 4-Phospho-L-aspartate + NADPH + H+ (R02291, EC 1.2.1.11). Catalysed by aspartate-semialdehyde dehydrogenase: FOL01_0632.
* L-Ribulose 5-phosphate <=> D-Xylulose 5-phosphate (R05850, EC 5.1.3.4). Catalysed by L-ribulose-5-phosphate 4-epimerase: FOL01_1808.
* Thiosulfate <=> Tetrathionate. 2 Thiosulfate + Decylubiquinone <=> Tetrathionate + Decylubiquinol (R07177, EC 1.8.5.2). Catalysed by thiosulfate dehydrogenase (quinone) large subunit: FOL01_1141.
* Nitric oxide <=> Nitrous oxide. 2 Nitric oxide + 2 Ferrocytochrome c + 2 H+ <=> Nitrous oxide + 2 Ferricytochrome c + H2O (R00294, EC 1.7.2.5). Catalysed by nitric oxide reductase subunit B: FOL01_p017.
* Glycolate <=> Glyoxylate. Glycolate + Oxygen <=> Glyoxylate + Hydrogen peroxide (R00475, EC 1.1.3.15). Catalysed by glycolate dehydrogenase FAD-linked subunit: FOL01_1903.
* Glycolate <=> Glyoxylate. Glycolate + Acceptor <=> Glyoxylate + Reduced acceptor (R00476, EC 1.1.99.14). Catalysed by glycolate dehydrogenase FAD-linked subunit: FOL01_1903.
* Glycolate <=> Glyoxylate. Glycolate + NAD+ <=> Glyoxylate + NADH + H+ (R00717, EC 1.1.1.29). Catalysed by glycerate dehydrogenase: FOL01_0847.
* Pyruvate <=> Phosphoenolpyruvate. ATP + Pyruvate <=> ADP + Phosphoenolpyruvate (R00200, EC 2.7.1.40). Catalysed by pyruvate kinase: FOL01_1423.
* Pyruvate <=> Acetyl-CoA. Pyruvate + CoA + NAD+ <=> Acetyl-CoA + CO2 + NADH + H+ (R00209, EC 1.2.1.104). Catalysed by pyruvate dehydrogenase E1 component subunit alpha: FOL01_1168; pyruvate dehydrogenase E1 component subunit beta: FOL01_1167; dihydrolipoyl dehydrogenase: FOL01_1165; pyruvate dehydrogenase E2 component (dihydrolipoyllysine-residue acetyltransferase): FOL01_1166.
* Succinate semialdehyde <=> Succinate. Succinate semialdehyde + NAD+ + H2O <=> Succinate + NADH + H+ (R00713, EC 1.2.1.16). Catalysed by succinate-semialdehyde dehydrogenase / glutarate-semialdehyde dehydrogenase: FOL01_0223, FOL01_0876, FOL01_1877.
* Succinate semialdehyde <=> Succinate. Succinate semialdehyde + NADP+ + H2O <=> Succinate + NADPH + H+ (R00714, EC 1.2.1.16, 1.2.1.79). Catalysed by succinate-semialdehyde dehydrogenase / glutarate-semialdehyde dehydrogenase: FOL01_0223, FOL01_0876, FOL01_1877.
* 2-Oxoglutarate <=> Succinyl-CoA. 2-Oxoglutarate + CoA + NAD+ <=> Succinyl-CoA + CO2 + NADH + H+ (R08549, EC 1.2.1.105). Catalysed by dihydrolipoyl dehydrogenase: FOL01_1165.
* D-Fructose 6-phosphate <=> D-Erythrose 4-phosphate. D-Fructose 6-phosphate + Orthophosphate <=> Acetyl phosphate + D-Erythrose 4-phosphate + H2O (R00761, EC 4.1.2.22). Catalysed by xylulose-5-phosphate/fructose-6-phosphate phosphoketolase: FOL01_1794.
* D-Ribose 5-phosphate <=> 5-Phospho-alpha-D-ribose 1-diphosphate. ATP + D-Ribose 5-phosphate <=> AMP + 5-Phospho-alpha-D-ribose 1-diphosphate (R01049, EC 2.7.6.1). Catalysed by ribose-phosphate pyrophosphokinase: FOL01_0277, FOL01_0651.
* L-Serine <=> 5,10-Methylenetetrahydromethanopterin. L-Serine + 5,6,7,8-Tetrahydromethanopterin <=> 5,10-Methylenetetrahydromethanopterin + Glycine + H2O (R09099, EC 2.1.2.1). Catalysed by glycine hydroxymethyltransferase: FOL01_1773.
* 2-Phospho-D-glycerate <=> 3-Phospho-D-glycerate (R01518, EC 5.4.2.11). Catalysed by 2,3-bisphosphoglycerate-dependent phosphoglycerate mutase: FOL01_0338, FOL01_0865.
* alpha-D-Glucose 6-phosphate <=> beta-D-Fructose 6-phosphate (R02740, EC 5.3.1.9). Catalysed by glucose-6-phosphate isomerase: FOL01_0486.
* 2,3-Dihydroxytoluene <=> 2-Hydroxy-6-keto-2,4-heptadienoate. 2,3-Dihydroxytoluene + Oxygen <=> 2-Hydroxy-6-keto-2,4-heptadienoate (R04089, EC 1.13.11.2). Catalysed by catechol 2,3-dioxygenase: FOL01_0247.
* D-Gluconic acid <=> 6-Phospho-D-gluconate. ATP + D-Gluconic acid <=> ADP + 6-Phospho-D-gluconate (R01737, EC 2.7.1.12). Catalysed by gluconokinase: FOL01_0680.
* L-Aspartate 4-semialdehyde <=> (2S,4S)-4-Hydroxy-2,3,4,5-tetrahydrodipicolinate. L-Aspartate 4-semialdehyde + Pyruvate <=> (2S,4S)-4-Hydroxy-2,3,4,5-tetrahydrodipicolinate + H2O (R10147, EC 4.3.3.7). Catalysed by 4-hydroxy-tetrahydrodipicolinate synthase: FOL01_0629.
* 2-Oxohept-3-enedioate <=> 2,4-Dihydroxyhept-2-enedioate. 2-Oxohept-3-enedioate + H2O <=> 2,4-Dihydroxyhept-2-enedioate (R04132, EC 4.2.1.-). Catalysed by 2-oxo-hept-3-ene-1,7-dioate hydratase: FOL01_0409.
* Ammonia <=> L-Glutamine. ATP + L-Glutamate + Ammonia <=> ADP + Orthophosphate + L-Glutamine (R00253, EC 6.3.1.2). Catalysed by glutamine synthetase: FOL01_1566.
* Allantoate <=> (S)-Ureidoglycine. Allantoate + H2O <=> (S)-Ureidoglycine + Ammonia + CO2 (R02423, EC 3.5.3.9). Catalysed by allantoate deiminase: FOL01_1996.
* Acrylic acid <=> Acrylamide. Acrylic acid + Ammonia <=> Acrylamide + H2O (R05551, EC 3.5.1.4). Catalysed by amidase: FOL01_0102.
* 3'-Phosphoadenylyl sulfate <=> Adenylyl sulfate. 3'-Phosphoadenylyl sulfate + H2O <=> Adenylyl sulfate + Orthophosphate (R00508, EC 3.1.3.7). Catalysed by bifunctional oligoribonuclease and PAP phosphatase NrnA: FOL01_1252.
* O-Succinyl-L-homoserine + Hydrogen sulfide <=> L-Homocysteine + Succinate (R01288, EC 2.5.1.48). Catalysed by cystathionine gamma-synthase: FOL01_1979.
* D-Glucose 1-phosphate <=> UDP-glucose. UTP + D-Glucose 1-phosphate <=> Diphosphate + UDP-glucose (R00289, EC 2.7.7.9). Catalysed by UTP--glucose-1-phosphate uridylyltransferase: FOL01_0510.
* UDP-glucose <=> UDP-glucuronate. UDP-glucose + H2O + 2 NAD+ <=> UDP-glucuronate + 2 NADH + 2 H+ (R00286, EC 1.1.1.22). Catalysed by UDPglucose 6-dehydrogenase: FOL01_0909.
* (R)-Lactate <=> Pyruvate. (R)-Lactate + NAD+ <=> Pyruvate + NADH + H+ (R00704, EC 1.1.1.28). Catalysed by D-lactate dehydrogenase (quinone): FOL01_0848; D-lactate dehydrogenase: FOL01_0564, FOL01_1606, FOL01_1943, FOL01_1959.
* Ethanol <=> Acetaldehyde. Ethanol + NAD+ <=> Acetaldehyde + NADH + H+ (R00754, EC 1.1.1.1). Catalysed by acetaldehyde dehydrogenase / alcohol dehydrogenase: FOL01_1787; alcohol dehydrogenase, propanol-preferring: FOL01_0351, FOL01_1545.
* D-Fructose 1-phosphate <=> Glycerone phosphate. D-Fructose 1-phosphate <=> Glycerone phosphate + D-Glyceraldehyde (R02568, EC 4.1.2.13). Catalysed by fructose-bisphosphate aldolase, class II: FOL01_0244.
* alpha-D-Glucose <=> beta-D-Glucose (R01602, EC 5.1.3.3). Catalysed by aldose 1-epimerase: FOL01_0485, FOL01_1067, FOL01_1957, FOL01_p011.
* beta-D-Glucose <=> beta-D-Glucose 6-phosphate. ATP + beta-D-Glucose <=> ADP + beta-D-Glucose 6-phosphate (R01600, EC 2.7.1.2). Catalysed by glucokinase: FOL01_1573.
* alpha-D-Glucose <=> alpha-D-Glucose 6-phosphate. ATP + alpha-D-Glucose <=> ADP + alpha-D-Glucose 6-phosphate (R01786, EC 2.7.1.2). Catalysed by glucokinase: FOL01_1573.
* D-Glucose 1-phosphate <=> alpha-D-Glucose 6-phosphate (R00959, EC 5.4.2.2). Catalysed by phosphoglucomutase: FOL01_0610.
* Butanal <=> Butanoyl-CoA. Butanal + CoA + NAD+ <=> Butanoyl-CoA + NADH + H+ (R01172, EC 1.2.1.10). Catalysed by acetaldehyde dehydrogenase / alcohol dehydrogenase: FOL01_1787.
* Benzoyl phosphate <=> Benzoate. Benzoyl phosphate + H2O <=> Benzoate + Orthophosphate (R01421, EC 3.6.1.7). Catalysed by acylphosphatase: FOL01_1889.
* L-Homoserine <=> O-Phospho-L-homoserine. ATP + L-Homoserine <=> ADP + O-Phospho-L-homoserine (R01771, EC 2.7.1.39). Catalysed by homoserine kinase: FOL01_0260.
* O-Phospho-L-homoserine <=> L-Threonine. O-Phospho-L-homoserine + H2O <=> L-Threonine + Orthophosphate (R01466, EC 4.2.3.1). Catalysed by threonine synthase: FOL01_0261.
* L-Homoserine <=> L-Aspartate 4-semialdehyde. L-Homoserine + NAD+ <=> L-Aspartate 4-semialdehyde + NADH + H+ (R01773, EC 1.1.1.3). Catalysed by homoserine dehydrogenase: FOL01_0262, FOL01_1978.
* L-Homoserine <=> L-Aspartate 4-semialdehyde. L-Homoserine + NADP+ <=> L-Aspartate 4-semialdehyde + NADPH + H+ (R01775, EC 1.1.1.3). Catalysed by homoserine dehydrogenase: FOL01_0262, FOL01_1978.
* L-Homoserine <=> O-Succinyl-L-homoserine. Succinyl-CoA + L-Homoserine <=> CoA + O-Succinyl-L-homoserine (R01777, EC 2.3.1.46). Catalysed by homoserine O-succinyltransferase/O-acetyltransferase: FOL01_1964.
* (S)-Lactate <=> Pyruvate. (S)-Lactate + NAD+ <=> Pyruvate + NADH + H+ (R00703, EC 1.1.1.27). Catalysed by L-lactate dehydrogenase: FOL01_1901.
* N-Succinyl-LL-2,6-diaminoheptanedioate <=> LL-2,6-Diaminoheptanedioate. N-Succinyl-LL-2,6-diaminoheptanedioate + H2O <=> Succinate + LL-2,6-Diaminoheptanedioate (R02734, EC 3.5.1.18). Catalysed by succinyl-diaminopimelate desuccinylase: FOL01_1651.
* meso-2,6-Diaminoheptanedioate <=> L-Lysine. meso-2,6-Diaminoheptanedioate <=> L-Lysine + CO2 (R00451, EC 4.1.1.20). Catalysed by diaminopimelate decarboxylase: FOL01_0626.
* 2-Carboxy-2,5-dihydro-5-oxofuran-2-acetate <=> 2-Oxo-2,3-dihydrofuran-5-acetate. 2-Carboxy-2,5-dihydro-5-oxofuran-2-acetate <=> 2-Oxo-2,3-dihydrofuran-5-acetate + CO2 (R03470, EC 4.1.1.44). Catalysed by 4-carboxymuconolactone decarboxylase: FOL01_0201.
* 3-Hydroxy-5-methylhex-4-enoyl-CoA <=> 5-Methyl-3-oxo-4-hexenoyl-CoA. 3-Hydroxy-5-methylhex-4-enoyl-CoA + NAD+ <=> 5-Methyl-3-oxo-4-hexenoyl-CoA + NADH + H+ (R08094, EC 1.1.1.35). Catalysed by 3-hydroxyacyl-CoA dehydrogenase: FOL01_0209.
* 2,3,4,5-Tetrahydrodipicolinate <=> (2S,4S)-4-Hydroxy-2,3,4,5-tetrahydrodipicolinate. 2,3,4,5-Tetrahydrodipicolinate + NAD+ + H2O <=> (2S,4S)-4-Hydroxy-2,3,4,5-tetrahydrodipicolinate + NADH + H+ (R04198, EC 1.17.1.8). Catalysed by 4-hydroxy-tetrahydrodipicolinate reductase: FOL01_0630.
* 2,3,4,5-Tetrahydrodipicolinate <=> (2S,4S)-4-Hydroxy-2,3,4,5-tetrahydrodipicolinate. 2,3,4,5-Tetrahydrodipicolinate + NADP+ + H2O <=> (2S,4S)-4-Hydroxy-2,3,4,5-tetrahydrodipicolinate + NADPH + H+ (R04199, EC 1.17.1.8). Catalysed by 4-hydroxy-tetrahydrodipicolinate reductase: FOL01_0630.
* 2,3,4,5-Tetrahydrodipicolinate <=> N-Succinyl-2-L-amino-6-oxoheptanedioate. Succinyl-CoA + 2,3,4,5-Tetrahydrodipicolinate + H2O <=> CoA + N-Succinyl-2-L-amino-6-oxoheptanedioate (R04365, EC 2.3.1.117). Catalysed by 2,3,4,5-tetrahydropyridine-2,6-dicarboxylate N-succinyltransferase: FOL01_0627.
* 3-Sulfocatechol <=> 2-Hydroxymuconate. 3-Sulfocatechol + Oxygen + H2O <=> 2-Hydroxymuconate + Sulfite (R07795, EC 1.13.11.2). Catalysed by catechol 2,3-dioxygenase: FOL01_0247.
* trans-3-Chloro-2-propene-1-ol <=> trans-3-Chloroallyl aldehyde. trans-3-Chloro-2-propene-1-ol + NAD+ <=> trans-3-Chloroallyl aldehyde + NADH + H+ (R05233, EC 1.1.1.1). Catalysed by acetaldehyde dehydrogenase / alcohol dehydrogenase: FOL01_1787; alcohol dehydrogenase, propanol-preferring: FOL01_0351, FOL01_1545.
* cis-3-Chloro-2-propene-1-ol <=> cis-3-Chloroallyl aldehyde. cis-3-Chloro-2-propene-1-ol + NAD+ <=> cis-3-Chloroallyl aldehyde + NADH + H+ (R05234, EC 1.1.1.1). Catalysed by acetaldehyde dehydrogenase / alcohol dehydrogenase: FOL01_1787; alcohol dehydrogenase, propanol-preferring: FOL01_0351, FOL01_1545.
* 3-Vinylcatechol <=> 2-Hydroxy-6-oxoocta-2,4,7-trienoate. 3-Vinylcatechol + Oxygen <=> 2-Hydroxy-6-oxoocta-2,4,7-trienoate (R05404, EC 1.13.11.2). Catalysed by catechol 2,3-dioxygenase: FOL01_0247.
* 4-Chlorocatechol <=> 5-Chloro-2-hydroxymuconic semialdehyde. 4-Chlorocatechol + Oxygen <=> 5-Chloro-2-hydroxymuconic semialdehyde (R05406, EC 1.13.11.2). Catalysed by catechol 2,3-dioxygenase: FOL01_0247.
* 1-Hydroxymethylnaphthalene <=> 1-Naphthaldehyde. 1-Hydroxymethylnaphthalene + NAD+ <=> 1-Naphthaldehyde + NADH + H+ (R06917, EC 1.1.1.1). Catalysed by acetaldehyde dehydrogenase / alcohol dehydrogenase: FOL01_1787; alcohol dehydrogenase, propanol-preferring: FOL01_0351, FOL01_1545.
* (2-Naphthyl)methanol <=> 2-Naphthaldehyde. (2-Naphthyl)methanol + NAD+ <=> 2-Naphthaldehyde + NADH + H+ (R06927, EC 1.1.1.1). Catalysed by acetaldehyde dehydrogenase / alcohol dehydrogenase: FOL01_1787; alcohol dehydrogenase, propanol-preferring: FOL01_0351, FOL01_1545.
* 2-Phenylacetamide <=> Phenylacetic acid. 2-Phenylacetamide + H2O <=> Phenylacetic acid + Ammonia (R02540, EC 3.5.1.4). Catalysed by amidase: FOL01_0102.
* Benzamide <=> Benzoate. Benzamide + H2O <=> Benzoate + Ammonia (R05590, EC 3.5.1.4). Catalysed by amidase: FOL01_0102.

The pathway described above: Microbial metabolism in diverse environments - Weissella jogaejeotgali
KEGG pathway wjo01120
Class: Pathway map

Modules complete in this genome:
* Pentose phosphate pathway, oxidative phase, glucose-6P => ribulose-5P (M00006)
* Phosphate acetyltransferase-acetate kinase pathway, acetyl-CoA => acetate (M00579)
* Pentose phosphate pathway, archaea, fructose-6P => ribose-5P (M00580)

Related pathways:
* Glycolysis / Gluconeogenesis; Citrate cycle (TCA cycle); Pentose phosphate pathway; Fructose and mannose metabolism; Ascorbate and aldarate metabolism; Purine metabolism; Glycine, serine and threonine metabolism; Lysine biosynthesis; Lysine degradation; Tyrosine metabolism; Benzoate degradation; Inositol phosphate metabolism; Pyruvate metabolism; Xylene degradation; Chloroalkane and chloroalkene degradation; Naphthalene degradation; Aminobenzoate degradation; Glyoxylate and dicarboxylate metabolism; Nitrotoluene degradation; Styrene degradation; Methane metabolism; Carbon fixation by Calvin cycle; Other carbon fixation pathways; Vitamin B6 metabolism; Nicotinate and nicotinamide metabolism; Nitrogen metabolism; Sulfur metabolism
